Organism: Saccharomyces cerevisiae
Category: Metabolite Pathway / Metabolic

Description:
The biosynthesis of cardiolipin (CL) begins in the endoplasmic reticulum. Glycerone phosphate interacts with an NADPH resulting in the release of NADP and glycerol 3-phosphate. Glycerol 3-phosphate reacts with glycerol-3-phosphate O-acyltransferase resulting in the release of 1-acyl-sn-glycerol 3-phosphate (lysophosphatidic acid or LysoPA). The resulting compound reacts with an acyl-CoA via lysophosphatidate acyltransferase, resulting in the release of a phosphatidic acid (PA or 1,2-diacyl-sn-glycerol 3-phosphate). Phosphatidic acid is transported to the mitochondrial outer membrane. Once in, it gets transported into the mitochondrial inner membrane. The phosphatidic acid reacts with cytidine triphosphate through a phosphatidate cytidyltransferase resulting in the release of a CDP-diacylglycerol (CDP-DG). The resulting compound reacts with a glycerol 3-phosphate through a CDP-diacylglycerol-glycerol-3-phosphate 3-phosphatidyltransferase resulting in the release of cytidine monophosphate and phosphatidylglycerophosphate (PGP). PGP reacts with phosphatidylglycerophosphatase GEP4 resulting in the release of phosphatidylglycerol (PG). PG reacts with a CDP-DG through a cardiolipin synthase resulting in the release of CL and cytidine monophosphate. Cardiolipin remodelling begins with the removal of an acyl chain to form 1-monolysocardiolipin (1-MLCL) via the lipase Cld1p. This is followed by the enzyme Taz1p transferring an acyl chain from a phospholipid (e.g. phosphatidylcholine) to reform cardiolipin.

Proteins:
Glycerol-3-phosphate O-acyltransferase 2 (GPT2, P36148); Glycerol-3-phosphate O-acyltransferase 1 (SCT1, P32784); acyl-CoA:lyso-phospholipid acyltransferase (ALE1, Q08548); Probable 1-acyl-sn-glycerol-3-phosphate acyltransferase (SLC1, P33333); Lipase 4 (TGL4, P36165); Lysophosphatidic acid:oleoyl-CoA acyltransferase 1 (LOA1, Q06508); Lipase 5 (TGL5, Q12043); CDP-diacylglycerol--glycerol-3-phosphate 3-phosphatidyltransferase (PGS1, P25578); Phosphatidate cytidylyltransferase, mitochondrial (TAM41, P53230); Phosphatidylglycerophosphatase GEP4, mitochondrial (GEP4, P38812); Protein UPS1, mitochondrial (UPS1, Q05776); Mitochondrial distribution and morphology protein 34 (MDM34, P53083); Phosphatidate cytidylyltransferase (CDS1, P38221); Mitochondrial distribution and morphology protein 35 (MDM35, O60200); Maintenance of mitochondrial morphology protein 1 (MMM1, P41800); Mitochondrial distribution and morphology protein 10 (MDM10, P18409); Mitochondrial distribution and morphology protein 12 (MDM12, Q92328); Cardiolipin synthase (CMP-forming) (CRD1, Q07560); lipase Cldp1 (CENPK1137D_3078, N1P9W4); transacylase Taz1p (CENPK1137D_1833, N1NWI7)

Metabolites:
(2E)-Hexadecenoyl-CoA; 1-MLCL(0:0/16:0/16:0/16:0); 1-palmitoylglycerol 3-phosphate; 2-MLCL(16:0/16:0/16:0/0:0); CDP-DG(16:0/16:0); CL(16:0/16:0/18:1(9Z)/22:1(11Z)); Coenzyme A; Cytidine monophosphate; Cytidine triphosphate; Glycerol 3-phosphate; Glycerone phosphate; Hydrogen Ion; NADP; NADPH; PA(16:0/16:0); PG(16:0/16:0); PGP(16:0/16:0); Palmityl-CoA; Phosphate; Pyrophosphate; Water

Steps:
1. Hydrogen Ion + Glycerone phosphate + NADPH => NADP + Glycerol 3-phosphate
2. (2E)-Hexadecenoyl-CoA + Glycerol 3-phosphate => Coenzyme A + 1-palmitoylglycerol 3-phosphate; catalyst: Glycerol-3-phosphate O-acyltransferase (GPT2, SCT1)
3. Palmityl-CoA + 1-palmitoylglycerol 3-phosphate => Coenzyme A + PA(16:0/16:0); catalyst: oleoyl-CoA: lysophosphatidate acyltransferase (LOA1, ALE1, TGL4, SLC1, TGL5)
4. Transport: PA(16:0/16:0) [Mitochondrial Outer Membrane] => PA(16:0/16:0) [Inner Membrane]; transporter: Ups1/Mdm35p heterodimer (UPS1, MDM35)
5. Transport: PA(16:0/16:0) [Endoplasmic Reticulum] => PA(16:0/16:0) [Mitochondrial Outer Membrane]; transporter: ERMES COMPLEX (MMM1, MDM12, MDM10, MDM34)
6. Cytidine triphosphate + Hydrogen Ion + PA(16:0/16:0) => Pyrophosphate + CDP-DG(16:0/16:0); catalyst: Phosphatidate cytidylyltransferase (CDS1, TAM41); EC 2.7.7.41
7. Glycerol 3-phosphate + CDP-DG(16:0/16:0) => Cytidine monophosphate + PGP(16:0/16:0) + Hydrogen Ion; catalyst: CDP-diacylglycerol--glycerol-3-phosphate 3-phosphatidyltransferase (PGS1); EC 2.7.8.5
8. Water + PGP(16:0/16:0) => PG(16:0/16:0) + Phosphate; catalyst: Phosphatidylglycerophosphatase GEP4, mitochondrial (GEP4); EC 3.1.3.27
9. PG(16:0/16:0) + CDP-DG(16:0/16:0) => Cytidine monophosphate + Hydrogen Ion + CL(16:0/16:0/18:1(9Z)/22:1(11Z)); catalyst: Cardiolipin synthase (CMP-forming) (CRD1); EC 2.7.8.41
10. CL(16:0/16:0/18:1(9Z)/22:1(11Z)) => CL(16:0/16:0/18:1(9Z)/22:1(11Z)) (the change is not specified)
11. CL(16:0/16:0/18:1(9Z)/22:1(11Z)) => 1-MLCL(0:0/16:0/16:0/16:0); catalyst: lipase Cldp1 (CENPK1137D_3078)
12. 1-MLCL(0:0/16:0/16:0/16:0) => 2-MLCL(16:0/16:0/16:0/0:0)
13. 2-MLCL(16:0/16:0/16:0/0:0) => 2-MLCL(16:0/16:0/16:0/0:0) (the change is not specified)
14. 2-MLCL(16:0/16:0/16:0/0:0) => CL(16:0/16:0/18:1(9Z)/22:1(11Z)); catalyst: transacylase Taz1p (CENPK1137D_1833)

References:
PMID 8196651, PMID 7961476, PMID 15210723, PMID 7476212, PMID 8789261, PMID 9169874, PMID 11544256, PMID 8196765, PMID 24374639, PMID 7608137, PMID 1332308, PMID 8972579, PMID 8203164

Pathway: Cardiolipin Biosynthesis CL(16:0/16:0/18:1(9Z)/22:1(11Z)) (SMP0011598, PW012456)